Benzoate degradation in Pseudomonas putida KT2440
Subsystem of Pseudomonas_SEED_model (SystemsBioinformatics/pub-data), a genome-scale metabolic model of Pseudomonas putida KT2440. It holds 14 reactions and 15 genes.
The model file names no subsystems; reactions are grouped by the subsystem or pathway that their identifiers have in BiGG, VMH, KEGG or MetaCyc, so a group may be only a fragment of its pathway.

- NADP + (S)-3-Hydroxybutyryl-CoA ⇌ H+ + NADPH + Acetoacetyl-CoA in the cytosol_0. S 3 Hydroxybutanoyl CoA NADP plus oxidoreductase (EC 1.1.1.157), encoded by PP_3755 or PP_3755. PROTEIN_ASSOCIATION:(PP_3755 or PP_3755)
- H+ + O2 + NADH + Benzoate → NAD + cis-1,2-dihydroxybenzoate in the cytosol_0. R05621 (EC 1.14.12.10), encoded by PP_3162 or PP_3161. PROTEIN_ASSOCIATION:(PP_3162 or PP_3161)
- NAD + cis-1,2-dihydroxybenzoate → NADH + CO2 + Catechol in the cytosol_0. 1R 6S 1 6 dihydroxycyclohexa 2 4 diene 1 carboxylate NAD plus oxidoreductase decarboxylating (EC 1.3.1.25), encoded by PP_3164. PROTEIN_ASSOCIATION:PP_3164
- O2 + Catechol → 2 H+ + cis,cis-Muconate in the cytosol_0. Catechol oxygen 1 2 oxidoreductasedecyclizing (EC 1.13.11.1), encoded by (PP_3713 or PP_3166) or (PP_3166 or PP_3713). PROTEIN_ASSOCIATION:((PP_3713 or PP_3166) or (PP_3166 or PP_3713))
- O2 + Protocatechuate → 2 H+ + 3-Carboxy-cis,cis-muconate in the cytosol_0. Protocatechuate oxygen 3 4 oxidoreductase decyclizing (EC 1.13.11.3), encoded by PP_4655 or PP_4656. PROTEIN_ASSOCIATION:(PP_4655 or PP_4656)
- 4-Carboxymuconolactone ⇌ H+ + 3-Carboxy-cis,cis-muconate in the cytosol_0. 2 Carboxy 2 5 dihydro 5 oxofuran 2 acetate lyase decyclizing (EC 5.5.1.2), encoded by PP_1379. PROTEIN_ASSOCIATION:PP_1379
- H2O + 6-Carboxyhex-2-enoyl-CoA ⇌ 3-Hydroxypimelyl-CoA in the cytosol_0. R05601 (EC 4.2.1.-), encoded by PP_3358. PROTEIN_ASSOCIATION:PP_3358
- H2O + 2-Oxocyclohexane-1-carbonyl-CoA ⇌ 2 H+ + Pimeloyl-CoA in the cytosol_0. R05592 (EC 3.1.2.-), encoded by PP_1617. PROTEIN_ASSOCIATION:PP_1617
- H2O + Cyclohex-1-ene-1-carboxyl-CoA ⇌ 2-Hydroxycyclohexane-1-carboxyl-CoA in the cytosol_0. R05600 (EC 4.2.1.-), encoded by PP_3358. PROTEIN_ASSOCIATION:PP_3358
- H+ + 4-Carboxymuconolactone → CO2 + 3-oxoadipate-enol-lactone in the cytosol_0. 4 Carboxymuconolactone carboxy lyase (EC 4.1.1.44), encoded by PP_3648 or PP_1381. PROTEIN_ASSOCIATION:(PP_3648 or PP_1381)
- H2O + 3-oxoadipate-enol-lactone → H+ + 3-Oxoadipate in the cytosol_0. 4 carboxymethylbut 3 en 4 olide enol lactonohydrolase (EC 3.1.1.24), encoded by PP_1380. PROTEIN_ASSOCIATION:PP_1380
- 2-Hydroxymuconate → 4-Oxalocrotonate in the cytosol_0. R03966 (EC 5.3.2.-, 5.3.2.6), encoded by PP_2504. PROTEIN_ASSOCIATION:PP_2504
- H+ + NADPH + O2 + Benzoate → NADP + cis-1,2-dihydroxybenzoate in the cytosol_0. R05622 (EC 1.14.12.10), encoded by PP_3162 or PP_3161. PROTEIN_ASSOCIATION:(PP_3162 or PP_3161)
- Parapyruvate ⇌ H2O + 4-Methylene-2-oxoglutarate in the cytosol_0. R05078 (EC 4.2.1.-), encoded by PP_3358. PROTEIN_ASSOCIATION:PP_3358